180_genome (pavan-kumar-s/community_modelling): lipoate salvage II
Organism: an organism or community that the file does not name
3 reactions.

reaction | equation | compartment | EC | gene rule | PMID
rxn07584_c0: ATP:lipoate adenylyltransferase | ATP + Lipoate -> PPi + Lipoyl-AMP | cytosol | 6.3.1.20, 2.7.7.63 | - | -
rxn07585_c0: rxn07585 | Lipoyl-AMP + Apoprotein -> 2 H+ + AMP + Protein N6-(lipoyl)lysine | cytosol | 6.3.1.20, 2.7.7.63 | - | -
rxn15699_c0: ATP:lipoate adenylyltransferase | ATP + (R)-Lipoic acid -> PPi + Lipoyl-AMP | cytosol | 6.3.1.20, 2.7.7.63 | - | -